One carbon pool by folate in an organism or community that the file does not name
Subsystem of Streptococcus_SEED_model (SizheQiu/MetaStLbCom), a genome-scale metabolic model of an organism or community that the file does not name. It holds 11 reactions and 8 genes.
The model file names no subsystems; reactions are grouped by the subsystem or pathway that their identifiers have in BiGG, VMH, KEGG or MetaCyc, so a group may be only a fragment of its pathway.

reaction | equation | compartment | EC | gene rule | PMID
5-methyltetrahydrofolate:NADP+ oxidoreductase | NADP + 5-Methyltetrahydrofolate <-> NADPH + H+ + 5-10-Methylenetetrahydrofolate | cytosol_0 | 1.5.1.20 | s1_NODE_26_length_30442_cov_756.778561_30 | -
5,10-methylenetetrahydrofolate:NADP+ oxidoreductase | NADP + 5-10-Methylenetetrahydrofolate <-> NADPH + 5-10-Methenyltetrahydrofolate | cytosol_0 | 1.5.1.5 | s1_NODE_5_length_70596_cov_905.489057_34 and s1_NODE_5_length_70596_cov_905.489057_34 | -
5,10-Methenyltetrahydrofolate 5-hydrolase(decyclizing) | H2O + 5-10-Methenyltetrahydrofolate <-> H+ + 10-Formyltetrahydrofolate | cytosol_0 | 3.5.4.9 | s1_NODE_26_length_30442_cov_756.778561_25 or (s1_NODE_5_length_70596_cov_905.489057_34 and s1_NODE_5_length_70596_cov_905.489057_34) | -
Formate:tetrahydrofolate ligase (ADP-forming) | ATP + Formate + Tetrahydrofolate <-> ADP + Phosphate + 10-Formyltetrahydrofolate | cytosol_0 | 6.3.4.3 | s1_NODE_26_length_30442_cov_756.778561_25 | -
rxn03005 | 2 H+ + Tetrahydrofolate + N-Formyl-GAR <-> H2O + 5-10-Methenyltetrahydrofolate + GAR | cytosol_0 | 2.1.2.2 | s1_NODE_44_length_15349_cov_1605.284377_3 | -
S Aminomethyldihydrolipoylprotein 6S tetrahydrofolate aminomethyltransferase ammonia forming | H2O + 5-10-Methenyltetrahydrofolate <-> H+ + 5-Formyltetrahydrofolate | cytosol_0 | 2.1.2.10 | s1_NODE_44_length_15349_cov_1605.284377_3 | -
5-Formyltetrahydrofolate:L-glutamate N-formiminotransferase | L-Glutamate + 5-Formyltetrahydrofolate <-> H+ + Tetrahydrofolate + N-Formyl-L-glutamate | cytosol_0 | 2.1.2.5 | s1_NODE_7_length_66682_cov_834.608543_11 | -
5,6,7,8-Tetrahydrofolate:NADP+ oxidoreductase | NADP + Tetrahydrofolate <-> NADPH + H+ + Dihydrofolate | cytosol_0 | 1.5.1.3 | s1_NODE_2_length_114443_cov_7.493766_43 or s1_NODE_5_length_70596_cov_905.489057_4 | -
Dihydrofolate:NADP+ oxidoreductase | NADP + Dihydrofolate <-> NADPH + H+ + Folate | cytosol_0 | 1.5.1.3 | s1_NODE_5_length_70596_cov_905.489057_4 or s1_NODE_2_length_114443_cov_7.493766_43 | -
5-Formyltetrahydrofolate cyclo-ligase (ADP-forming) | ATP + 5-Formyltetrahydrofolate -> ADP + Phosphate + 5-10-Methenyltetrahydrofolate | cytosol_0 | 6.3.3.2 | s1_NODE_6_length_69247_cov_760.487431_82 | -
5-methyltetrahydrofolate:NAD+ oxidoreductase | NAD + 5-Methyltetrahydrofolate <-> NADH + H+ + 5-10-Methylenetetrahydrofolate | cytosol_0 | 1.5.1.20 | s1_NODE_26_length_30442_cov_756.778561_30 | -

Genes: s1_NODE_26_length_30442_cov_756.778561_30, s1_NODE_5_length_70596_cov_905.489057_34, s1_NODE_7_length_66682_cov_834.608543_11, s1_NODE_26_length_30442_cov_756.778561_25, s1_NODE_6_length_69247_cov_760.487431_82, s1_NODE_44_length_15349_cov_1605.284377_3, s1_NODE_5_length_70596_cov_905.489057_4, s1_NODE_2_length_114443_cov_7.493766_43